Drug metabolism - other enzymes in Weissella cibaria
Subsystem of 137591.34 (emmamglass/ProbioticsAndWomensHealth), a genome-scale metabolic model of Weissella cibaria. It holds 8 reactions and 10 genes.
The model file names no subsystems; reactions are grouped by the subsystem or pathway that their identifiers have in BiGG, VMH, KEGG or MetaCyc, so a group may be only a fragment of its pathway.
Identifiers like wcb:AO080_00075 are KEGG genes, often of other species, which seem to stand in for this genome's matching genes.

reaction | equation | compartment | EC | gene rule | PMID
rxn11761_c: ATP:5-fluorodeoxyuridine 5'-phosphotransferase | Floxuridine + ATP <-> 5-Fluorodeoxyuridine monophosphate + ADP + H+ | cytosol | 2.7.1.21 | wcb:AO080_00075 or wcb:AO080_03365 | -
rxn11766_c: 6-Methylthiopurine 5'-Monophosphate Ribonucleotide:Diphosphate Phospho-D-Ribosyltransferase | 6-Methylmercaptopurine + PRPP <-> 6-Methylthioinosine-5'-monophosphate + PPi + H+ | cytosol | 2.4.2.8 | wcb:AO080_01560 or wcb:AO080_00165 | -
rxn11765_c: 6-Thioinosine 5'-Monophosphate:Diphosphate Phospho-D-Ribosyltransferase | Mercaptopurine + PRPP <-> 6-Thioinosine 5'-monophosphate + PPi + H+ | cytosol | 2.4.2.8 | wcb:AO080_01560 or wcb:AO080_00165 | -
rxn11768_c: 6-thioinosine 5'-monophosphate:NAD+ oxidoreductase | 6-Thioinosine 5'-monophosphate + H2O + NAD <-> 6-Thioxanthine 5'-monophosphate + NADH + H+ | cytosol | 1.1.1.205 | wcb:AO080_06910 or cau:Caur_0616 or wcb:AO080_06905 | -
rxn11772_c: 6-Thioxanthine 5'-Monophosphate:L-Glutamine Amido-Ligase (Amp-Forming) | H2O + ATP + L-Glutamine + 6-Thioxanthine 5'-monophosphate <-> 6-Thioguanosine monophosphate + PPi + AMP + L-Glutamate + 3 H+ | cytosol | 6.3.5.2 | wcb:AO080_02245 | -
rxn11773_c: 6-Thioguanosine Monophosphate:Diphosphate Phospho-D-Ribosyltransferase | Thioguanine + PRPP <-> PPi + H+ + 6-Thioguanosine monophosphate | cytosol | 2.4.2.8 | wcb:AO080_01560 or wcb:AO080_00165 | -
rxn11760_c: ATP:5-fluorouridine 5'-phosphotransferase | 5-Fluorouridine + ATP <-> 5-Fluorouridine monophosphate + ADP + H+ | cytosol | 2.7.1.48 | wcb:AO080_08050 | -
rxn11749_c: 5'-deoxy-5-fluorocytidine aminohydrolase | 5'-Deoxy-5-fluorocytidine + H2O + H+ <-> Doxifluridine + NH3 | cytosol | 3.5.4.5 | sagp:V193_04415 | -